Heme synthesis in Escherichia coli 95 1288
Subsystem of AGORA2 Escherichia coli 95 1288, a genome-scale metabolic model of Escherichia coli 95 1288, version 2.01. It holds 9 reactions and 11 genes.

- Fe2+ + Protoporphyrin => 2 H+ + Protoheme in the cytosol. Ferrochelatase, Cytosol, encoded by BE14_RS21730.
- Farnesyl diphosphate + H2O + Protoheme => Heme O + Diphosphate in the cytosol. Heme O synthase (EC 2.5.1.-), encoded by BE14_RS21970.
- L-Glutamate 1-semialdehyde <=> 5-Amino-4-oxopentanoate in the cytosol. glutamate-1-semialdehyde aminotransferase (EC 5.4.3.8), encoded by BE14_RS23480.
- 2 5-Amino-4-oxopentanoate => 2 H2O + H+ + Porphobilinogen in the cytosol. Porphobilinogen Synthase (EC 4.2.1.24), encoded by BE14_RS22265.
- H2O + 4 Porphobilinogen => Hydroxymethylbilane + 4 Ammonium in the cytosol. Hydroxymethylbilane Synthase (EC 2.5.1.61, 4.3.1.8), encoded by BE14_RS03685.
- Hydroxymethylbilane => H2O + Uroporphyrinogen III in the cytosol. Uroporphyrinogen-Iii Synthase (EC 4.2.1.75), encoded by (WP_000026069.1 or BE14_RS03690) or (BE14_RS22440 or WP_001275870.1).
- 4 H+ + Uroporphyrinogen III => 4 CO2 + Coproporphyrinogen III in the cytosol. Uroporphyrinogen Decarboxylase (Uroporphyrinogen Iii) (EC 4.1.1.37), encoded by BE14_RS02555.
- Coproporphyrinogen III + 2 H+ + O2 => 2 CO2 + 2 H2O + Protoporphyrinogen IX in the cytosol. Coproporphyrinogen Oxidase (O2 Required) (EC 1.3.3.3), encoded by BE14_RS10320.
- UroporphyrinogenI + 4 H+ => 4 CO2 + Coproporphyrinogen I in the cytosol. uroporphyrinogen decarboxylase (uroporphyrinogen I) (EC 4.1.1.37), encoded by BE14_RS02555.

Genes: BE14_RS10320, BE14_RS21730, BE14_RS23480, BE14_RS21970, BE14_RS03685, BE14_RS22265, WP_000026069.1, BE14_RS03690, BE14_RS22440, WP_001275870.1, BE14_RS02555